One subsystem of KBase model GCF_001027285.1, a genome-scale metabolic model of Archangium gephyra: 3 reactions and 3 genes.
The model file names no subsystems; reactions are grouped by the subsystem or pathway that their identifiers have in BiGG, VMH, KEGG or MetaCyc, so a group may be only a fragment of its pathway.

reaction | equation | compartment | EC | gene rule | PMID
UDP-N-acetylmuramate:L-alanine ligase (ADP-forming) | ATP + L-Alanine + UDP-MurNAc => ADP + Phosphate + H+ + UDP-N-acetylmuramoyl-L-alanine | cytosol | 6.3.2.8 | AA314_RS39140 | -
UDP-N-acetylmuramoyl-L-alanine:D-glutamate ligase(ADP-forming) | ATP + D-Glutamate + UDP-N-acetylmuramoyl-L-alanine => ADP + Phosphate + H+ + UDP-N-acetylmuramoyl-L-alanyl-D-glutamate | cytosol | 6.3.2.9 | AA314_RS39155 | -
glutamate racemase | L-Glutamate <=> D-Glutamate | cytosol | 5.1.1.3 | AA314_RS40290 | -

Genes: AA314_RS39140, AA314_RS39155, AA314_RS40290

Subsystem: D-Glutamine and D-glutamate metabolism